# Pyruvate metabolism - Paenibacillus sp. FSL H7-0737
KEGG pathway paej00620
Organism: Paenibacillus sp. FSL H7-0737 (Prokaryotes > Bacteria > Bacilli > Paenibacillus)
Projected from a reference pathway through KEGG orthologs, so not all of it need apply to this organism.
Class: Metabolism > Carbohydrate metabolism

[Pyruvate oxidation, pyruvate => acetyl-CoA (module M00307, complete in this genome)]
Step 1: Pyruvate + Thiamin diphosphate => 2-(alpha-Hydroxyethyl)thiamine diphosphate. Pyruvate + Thiamin diphosphate <=> 2-(alpha-Hydroxyethyl)thiamine diphosphate + CO2 (R00014, EC 1.2.4.1). Catalysed by pyruvate dehydrogenase E1 component subunit alpha: H70737_16690; pyruvate dehydrogenase E1 component subunit beta: H70737_16685.
Step 2: 2-(alpha-Hydroxyethyl)thiamine diphosphate + Enzyme N6-(lipoyl)lysine <=> [Dihydrolipoyllysine-residue acetyltransferase] S-acetyldihydrolipoyllysine + Thiamin diphosphate (R03270, EC 1.2.4.1). Catalysed by pyruvate dehydrogenase E1 component subunit alpha: H70737_16690; pyruvate dehydrogenase E1 component subunit beta: H70737_16685.
Step 3: [Dihydrolipoyllysine-residue acetyltransferase] S-acetyldihydrolipoyllysine <=> Acetyl-CoA + Enzyme N6-(dihydrolipoyl)lysine. Acetyl-CoA + Enzyme N6-(dihydrolipoyl)lysine <=> CoA + [Dihydrolipoyllysine-residue acetyltransferase] S-acetyldihydrolipoyllysine (R02569, EC 2.3.1.12). Catalysed by pyruvate dehydrogenase E2 component (dihydrolipoyllysine-residue acetyltransferase): H70737_16680.
  Alternative to steps 1-3: Pyruvate => Acetyl-CoA. Pyruvate + CoA + NAD+ <=> Acetyl-CoA + CO2 + NADH + H+ (R00209, EC 1.2.1.104). Catalysed by pyruvate dehydrogenase E1 component subunit alpha: H70737_16690; pyruvate dehydrogenase E1 component subunit beta: H70737_16685; dihydrolipoyl dehydrogenase: H70737_21750, H70737_16675, H70737_03875; pyruvate dehydrogenase E2 component (dihydrolipoyllysine-residue acetyltransferase): H70737_16680. Alternatively: 2 Reduced ferredoxin + Acetyl-CoA + CO2 + 2 H+ <=> 2 Oxidized ferredoxin + Pyruvate + CoA (R01196, EC 1.2.7.1). Catalysed by pyruvate ferredoxin oxidoreductase alpha subunit: H70737_17170; pyruvate ferredoxin oxidoreductase gamma subunit: H70737_17175.
Step 4: Enzyme N6-(dihydrolipoyl)lysine <=> Enzyme N6-(lipoyl)lysine. Enzyme N6-(dihydrolipoyl)lysine + NAD+ <=> Enzyme N6-(lipoyl)lysine + NADH + H+ (R07618, EC 1.8.1.4). Catalysed by dihydrolipoyl dehydrogenase: H70737_21750, H70737_16675, H70737_03875.

[Phosphate acetyltransferase-acetate kinase pathway, acetyl-CoA => acetate (module M00579, complete in this genome)]
Step 1: Acetyl-CoA <=> Acetyl phosphate. Acetyl-CoA + Orthophosphate <=> CoA + Acetyl phosphate (R00230, EC 2.3.1.8). Catalysed by putative phosphotransacetylase: H70737_18420.
Step 2: Acetyl phosphate <=> Acetate. ATP + Acetate <=> ADP + Acetyl phosphate (R00315, EC 2.7.2.1). Catalysed by acetate kinase: H70737_20890.

[CAM (Crassulacean acid metabolism), dark (module M00168, complete in this genome)]
Step 1: Phosphoenolpyruvate + CO2 => Oxaloacetate. Orthophosphate + Oxaloacetate <=> H2O + Phosphoenolpyruvate + CO2 (R00345, EC 4.1.1.31). Catalysed by phosphoenolpyruvate carboxylase: H70737_27095.
Step 2: Oxaloacetate <=> (S)-Malate. (S)-Malate + NAD+ <=> Oxaloacetate + NADH + H+ (R00342, EC 1.1.1.37). Catalysed by malate dehydrogenase: H70737_09205.

[Further reactions]
  Phosphoenolpyruvate => Pyruvate. ATP + Pyruvate <=> ADP + Phosphoenolpyruvate (R00200, EC 2.7.1.40). Catalysed by pyruvate kinase: H70737_09165.
  Acetyl phosphate => Acetate. Acetyl phosphate + H2O <=> Acetate + Orthophosphate (R00317, EC 3.6.1.7). Catalysed by acylphosphatase: H70737_13785.
  Acetyl-CoA + Formate <=> Pyruvate. Acetyl-CoA + Formate <=> CoA + Pyruvate (R00212, EC 2.3.1.54). Catalysed by formate C-acetyltransferase: H70737_22145.
  Acetate <=> Acetyl adenylate. ATP + Acetate <=> Diphosphate + Acetyl adenylate (R00316, EC 6.2.1.1). Catalysed by acetyl-CoA synthetase: H70737_11780, H70737_04145.
  Acetyl adenylate <=> Acetyl-CoA. Acetyl adenylate + CoA <=> AMP + Acetyl-CoA (R00236, EC 6.2.1.1). Catalysed by acetyl-CoA synthetase: H70737_11780, H70737_04145.
  Acetyl-CoA => Acetoacetyl-CoA. 2 Acetyl-CoA <=> CoA + Acetoacetyl-CoA (R00238, EC 2.3.1.9). Catalysed by acetyl-CoA C-acetyltransferase: H70737_06305.
  (S)-Malate <=> Pyruvate. (S)-Malate + NAD+ <=> Pyruvate + CO2 + NADH + H+ (R00214, EC 1.1.1.38). Catalysed by malate dehydrogenase (oxaloacetate-decarboxylating): H70737_11230, H70737_19530.
  Acetyl-CoA => Malonyl-CoA. ATP + Acetyl-CoA + HCO3- <=> ADP + Orthophosphate + Malonyl-CoA (R00742, EC 6.4.1.2). Catalysed by acetyl-CoA carboxylase, biotin carboxylase subunit: H70737_21930; acetyl-CoA carboxylase carboxyl transferase subunit alpha: H70737_09160; acetyl-CoA carboxylase carboxyl transferase subunit beta: H70737_09155; acetyl-CoA carboxylase biotin carboxyl carrier protein: H70737_21935.
  Acetyl-CoA => alpha-Isopropylmalate. alpha-Isopropylmalate + CoA <=> Acetyl-CoA + 3-Methyl-2-oxobutanoic acid + H2O (R01213, EC 2.3.3.13). Catalysed by 2-isopropylmalate synthase: H70737_10290, H70737_06610, H70737_05110.
  Phosphoenolpyruvate => Pyruvate. Nucleoside triphosphate + Pyruvate <=> NDP + Phosphoenolpyruvate (R02320, EC 2.7.1.40). Catalysed by pyruvate kinase: H70737_09165.
  (S)-Malate <=> Fumarate. (S)-Malate <=> Fumarate + H2O (R01082, EC 4.2.1.2). Catalysed by fumarate hydratase, class I: H70737_09225.
  (S)-Malate <=> Oxaloacetate. (S)-Malate + FAD <=> Oxaloacetate + FADH2 (R01257, EC 1.1.5.4). Catalysed by malate dehydrogenase (quinone): H70737_13630.
  (S)-Lactate <=> Pyruvate. (S)-Lactate + NAD+ <=> Pyruvate + NADH + H+ (R00703, EC 1.1.1.27). Catalysed by L-lactate dehydrogenase: ldh (H70737_02185), H70737_16385.
  Ethanol <=> Acetaldehyde. Ethanol + NADP+ <=> Acetaldehyde + NADPH + H+ (R00746, EC 1.1.1.2). Catalysed by alcohol dehydrogenase (NADP+): H70737_07120.
  Acetaldehyde <=> Acetyl-CoA. Acetaldehyde + CoA + NAD+ <=> Acetyl-CoA + NADH + H+ (R00228, EC 1.2.1.10). Catalysed by acetaldehyde dehydrogenase / alcohol dehydrogenase: H70737_22150.
  Acetaldehyde <=> Acetate. Acetaldehyde + NAD+ + H2O <=> Acetate + NADH + H+ (R00710, EC 1.2.1.3). Catalysed by aldehyde dehydrogenase (NAD+): H70737_29110.
  Ethanol <=> Acetaldehyde. Ethanol + NAD+ <=> Acetaldehyde + NADH + H+ (R00754, EC 1.1.1.1). Catalysed by S-(hydroxymethyl)glutathione dehydrogenase / alcohol dehydrogenase: H70737_16010; acetaldehyde dehydrogenase / alcohol dehydrogenase: H70737_22150; alcohol dehydrogenase, propanol-preferring: H70737_30070.
  (R)-S-Lactoylglutathione => (R)-Lactate. (R)-S-Lactoylglutathione + H2O <=> Glutathione + (R)-Lactate (R01736, EC 3.1.2.6). Catalysed by hydroxyacylglutathione hydrolase: H70737_26305.
  Methylglyoxal <=> (S)-Lactaldehyde. (S)-Lactaldehyde + NADP+ <=> Methylglyoxal + NADPH + H+ (R02260, EC 1.1.1.283). Catalysed by methylglyoxal/glyoxal reductase: H70737_29385, H70737_24630.
  (R)-S-Lactoylglutathione <=> Methylglyoxal. (R)-S-Lactoylglutathione <=> Glutathione + Methylglyoxal (R02530, EC 4.4.1.5). Catalysed by lactoylglutathione lyase: H70737_10630, H70737_09445, H70737_15110, H70737_05595, H70737_19995, H70737_29200.

[Compounds on the reference map, across all species]
Pyruvate; Acetyl-CoA; Acetate; Oxaloacetate; Succinate; Formate; Thiamin diphosphate; Phosphoenolpyruvate; Malonyl-CoA; Acetaldehyde; Fumarate; (S)-Malate; (S)-Lactate; Acetyl phosphate; (R)-Lactate; Acetoacetyl-CoA; (S)-Lactaldehyde; Ethanol; Methylglyoxal; (R)-Lactaldehyde; (R)-2-Hydroxybutane-1,2,4-tricarboxylate; (R)-2-Ethylmalate; alpha-Isopropylmalate; Acetylenedicarboxylate; (R)-S-Lactoylglutathione; 2-Hydroxyethylenedicarboxylate; 2-(alpha-Hydroxyethyl)thiamine diphosphate; Acetyl adenylate; 2-Propylmalate; Enzyme N6-(lipoyl)lysine; Enzyme N6-(dihydrolipoyl)lysine; [Dihydrolipoyllysine-residue acetyltransferase] S-acetyldihydrolipoyllysine

[Modules complete in this genome]
  Phosphate acetyltransferase-acetate kinase pathway, acetyl-CoA => acetate (M00579)
  CAM (Crassulacean acid metabolism), dark (M00168)
  Pyruvate oxidation, pyruvate => acetyl-CoA (M00307)

[Related pathways]
  Glycolysis / Gluconeogenesis; Citrate cycle (TCA cycle); Fatty acid biosynthesis; Alanine, aspartate and glutamate metabolism; Glycine, serine and threonine metabolism; Valine, leucine and isoleucine biosynthesis; Lysine biosynthesis; Glyoxylate and dicarboxylate metabolism; Propanoate metabolism; Butanoate metabolism; Nicotinate and nicotinamide metabolism
